Lactobacillus parabrevis ATCC 53295 (Tjmoutinho/Lactobacillus): Glycolysis / Gluconeogenesis
Organism: Levilactobacillus parabrevis ATCC 53295
18 reactions and 26 genes.
The model file names no subsystems; reactions are grouped by the subsystem or pathway that their identifiers have in BiGG, VMH, KEGG or MetaCyc, so a group may be only a fragment of its pathway.

- Oxaloacetate + ITP ⇌ CO2 + Phosphoenolpyruvate + IDP in the cytosol. ITP:oxaloacetate carboxy-lyase (adding ITP; phosphoenolpyruvate-forming) (EC 4.1.1.32), encoded by 1267003_._3_._peg_._1503.
- ATP + Pyruvate ⇌ ADP + Phosphoenolpyruvate + H+ in the cytosol. ATP:pyruvate 2-O-phosphotransferase (EC 2.7.1.40), encoded by 1267003_._3_._peg_._1849.
- 2-Phospho-D-glycerate ⇌ H2O + Phosphoenolpyruvate in the cytosol. 2-phospho-D-glycerate hydro-lyase (phosphoenolpyruvate-forming) (EC 4.2.1.11), encoded by 1267003_._3_._peg_._2275.
- NAD + Phosphate + Glyceraldehyde3-phosphate ⇌ NADH + H+ + 1,3-Bisphospho-D-glycerate in the cytosol. D-Glyceraldehyde-3-phosphate:NAD+ oxidoreductase(phosphorylating) (EC 1.2.1.12, 1.2.1.59), encoded by 1267003_._3_._peg_._2272.
- ATP + 3-Phosphoglycerate ⇌ ADP + 1,3-Bisphospho-D-glycerate in the cytosol. ATP:3-phospho-D-glycerate 1-phosphotransferase (EC 2.7.2.3), encoded by 1267003_._3_._peg_._2273.
- Oxaloacetate + GTP → CO2 + GDP + Phosphoenolpyruvate in the cytosol. GTP:oxaloacetate carboxy-lyase (adding GTP;phosphoenolpyruvate-forming) (EC 4.1.1.32), encoded by 1267003_._3_._peg_._1503.
- NAD + L-Lactate ⇌ NADH + Pyruvate + H+ in the cytosol. (S)-Lactate:NAD+ oxidoreductase (EC 1.1.1.27), encoded by (1267003_._3_._peg_._1663 or 1267003_._3_._peg_._271) or (1267003_._3_._peg_._1663 or 1267003_._3_._peg_._271).
- Pyruvate + TPP + H+ → CO2 + 2-Hydroxyethyl-ThPP in the cytosol. pyruvate:thiamin diphosphate acetaldehydetransferase (decarboxylating) (EC 1.2.4.1, 2.2.1.6, 4.1.1.1), encoded by 1267003_._3_._peg_._1301 or (1267003_._3_._peg_._1666 and 1267003_._3_._peg_._1667).
- Lipoamide + 2-Hydroxyethyl-ThPP ⇌ TPP + S-Acetyldihydrolipoamide in the cytosol. 2-(alpha-Hydroxyethyl)thiamine diphosphate:lipoamide (EC 1.2.4.1), encoded by 1267003_._3_._peg_._1666 and 1267003_._3_._peg_._1667.
- Acetyl-CoA + Dihydrolipoamide ⇌ CoA + S-Acetyldihydrolipoamide in the cytosol. acetyl-CoA:enzyme N6-(dihydrolipoyl)lysine S-acetyltransferase (EC 2.3.1.12), encoded by 1267003_._3_._peg_._1665.
- Glyceraldehyde3-phosphate ⇌ Glycerone-phosphate in the cytosol. D-glyceraldehyde-3-phosphate aldose-ketose-isomerase (EC 5.3.1.1), encoded by 1267003_._3_._peg_._2274.
- 2-Phospho-D-glycerate ⇌ 3-Phosphoglycerate in the cytosol. 2-Phospho-D-glycerate 2,3-phosphomutase (EC 5.4.2.1, 5.4.2.11, 5.4.2.12), encoded by 1267003_._3_._peg_._29 or 1267003_._3_._peg_._873.
- NAD + Ethanol ⇌ NADH + H+ + Acetaldehyde in the cytosol. Ethanol:NAD+ oxidoreductase (EC 1.1.1.1, 1.1.1.71), encoded by (1267003_._3_._peg_._507 or 1267003_._3_._peg_._619 or 1267003_._3_._peg_._636 or 1267003_._3_._peg_._925) or (1267003_._3_._peg_._507 or 1267003_._3_._peg_._619 or 1267003_._3_._peg_._636 or 1267003_._3_._peg_._925).
- Glucose-1-phosphate ⇌ D-glucose-6-phosphate in the cytosol. alpha-D-Glucose 1-phosphate 1,6-phosphomutase (EC 5.4.2.2, 5.4.2.5), encoded by 1267003_._3_._peg_._745 or (1267003_._3_._peg_._1249 or 1267003_._3_._peg_._763).
- D-glucose-6-phosphate ⇌ beta-D-Glucose 6-phosphate in the cytosol. alpha-D-Glucose 6-phosphate ketol-isomerase (EC 5.1.3.15, 5.3.1.9), encoded by 1267003_._3_._peg_._223.
- beta-D-Glucose 6-phosphate ⇌ D-fructose-6-phosphate in the cytosol. beta-D-Glucose 6-phosphate ketol-isomerase (EC 5.3.1.9), encoded by 1267003_._3_._peg_._223.
- ATP + beta-D-Glucose ⇌ ADP + H+ + beta-D-Glucose 6-phosphate in the cytosol. ATP:beta-D-glucose 6-phosphotransferase (EC 2.7.1.1, 2.7.1.2), encoded by 1267003_._3_._peg_._487.
- D-Glucose ⇌ beta-D-Glucose in the cytosol. D-glucose 1-epimerase (EC 5.1.3.3), encoded by 1267003_._3_._peg_._1726 or 1267003_._3_._peg_._254 or 1267003_._3_._peg_._746.